One subsystem of filtered-Reactions.tbl (DriesClose/Validation-PaRMMoSaHN), a genome-scale metabolic model of an organism or community that the file does not name: 45 reactions and 6 genes.

1. Dodecanoyl-[acyl-carrier protein]:malonyl-CoA C-acyltransferase(decarboxylating, oxoacyl- and enoyl-reducing), EC 1.3.1.9
   H+ + NADH + (2E)-Dodecenoyl-[acp] → NAD + Dodecanoyl-ACP  (cytosol)
   Genes: KDHFCO_02875 or KDHFCO_09475
   KEGG R04724; MetaNetX MNXR109080

2. dodecanoyl-[acyl-carrier-protein]:malonyl-[acyl-carrier-protein] C-acyltransferase (decarboxylating), EC 2.3.1.180
   H+ + Dodecanoyl-ACP + Malonyl-acyl-carrierprotein- → CO2 + 3-oxotetradecanoyl-acp + ACP  (cytosol)
   Genes: KDHFCO_09245 or KDHFCO_09265 or KDHFCO_09475
   KEGG R04726; MetaNetX MNXR109082

3. (3R)-3-Hydroxybutanoyl-[acyl-carrier-protein] hydro-lyase, EC 4.2.1.59, 4.2.1.58, 4.2.1.60, 4.2.1.61
   (R)-3-Hydroxybutanoyl-[acyl-carrier protein] → H2O + But-2-enoyl-[acyl-carrier protein]  (cytosol)
   Genes: KDHFCO_02870 or KDHFCO_09235
   KEGG R04428; MetaNetX MNXR94886

4. Butyryl-[acyl-carrier protein]:malonyl-CoA C-acyltransferase(decarboxylating, oxoacyl- and enoyl-reducing), EC 1.3.1.9
   H+ + NADH + But-2-enoyl-[acyl-carrier protein] → NAD + Butyryl-ACP  (cytosol)
   Genes: KDHFCO_02875 or KDHFCO_09475
   KEGG R04429; MetaNetX MNXR108883

5. butyryl-[acyl-carrier protein]:malonyl-[acyl-carrier-protein] C-acyltransferase (decarboxylating), EC 2.3.1.180
   H+ + Butyryl-ACP + Malonyl-acyl-carrierprotein- → CO2 + 3-Oxohexanoyl-[acp] + ACP  (cytosol)
   Genes: KDHFCO_09245 or KDHFCO_09265 or KDHFCO_09475
   KEGG R04952; MetaNetX MNXR109245

6. 3-hydroxyacyl-[acyl-carrier-protein] dehydratase (n-C4:0), EC 4.2.1.59, 4.2.1.58, 4.2.1.60, 4.2.1.61
   (R)-3-Hydroxyacyl-[acyl-carrier protein] ⇌ H2O + But-2-enoyl-[acyl-carrier protein]  (cytosol)
   Genes: KDHFCO_02870 or KDHFCO_09235

7. (3R)-3-Hydroxybutanoyl-[acyl-carrier-protein] hydro-lyase, EC 4.2.1.59, 4.2.1.58, 4.2.1.60, 4.2.1.61
   D-3-Hydroxyhexanoyl-[acp] ⇌ H2O + (2E)-Hexenoyl-[acp]  (cytosol)
   Genes: KDHFCO_02870 or KDHFCO_09235 or KDHFCO_09475
   KEGG R04954; MetaNetX MNXR94887

8. Hexanoyl-[acyl-carrier protein]:malonyl-CoA C-acyltransferase(decarboxylating, oxoacyl- and enoyl-reducing), EC 1.3.1.9
   H+ + NADH + (2E)-Hexenoyl-[acp] → NAD + Hexanoyl-ACP  (cytosol)
   Genes: KDHFCO_02875 or KDHFCO_09475
   KEGG R04955; MetaNetX MNXR109246

9. hexanoyl-[acyl-carrier protein]:malonyl-[acyl-carrier-protein] C-acyltransferase (decarboxylating), EC 2.3.1.180
   H+ + Hexanoyl-ACP + Malonyl-acyl-carrierprotein- → CO2 + 3-oxooctanoyl-acp + ACP  (cytosol)
   Genes: KDHFCO_09245 or KDHFCO_09265 or KDHFCO_09475
   KEGG R04957; MetaNetX MNXR109248

10. (3R)-3-Hydroxypalmitoyl-[acyl-carrier-protein] hydro-lyase, EC 4.2.1.59, 4.2.1.58, 4.2.1.60, 4.2.1.61
   R-3-hydroxypalmitoyl-acyl-carrierprotein- ⇌ H2O + (2E)-Hexadecenoyl-[acp]  (cytosol)
   Genes: KDHFCO_02870 or KDHFCO_09235 or KDHFCO_09475
   KEGG R04544; MetaNetX MNXR94881

11. Hexadecanoyl-[acyl-carrier protein]:malonyl-CoA C-acyltransferase(decarboxylating, oxoacyl- and enoyl-reducing), EC 1.3.1.9
   H+ + NADH + (2E)-Hexadecenoyl-[acp] → NAD + hexadecanoyl-acp  (cytosol)
   Genes: KDHFCO_02875 or KDHFCO_09475
   KEGG R04969; MetaNetX MNXR109258

12. trans hexadecenoyl-[acp] reductase, EC 1.3.1.9
   H+ + NADH + (2E)-Hexadecenoyl-[acp] → NAD + Palmitoyl-ACP  (cytosol)
   Genes: KDHFCO_02875

13. 3-oxoacyl-[acyl-carrier-protein] synthase (n-C18:0), EC 2.3.1.179, 2.3.1.41
   H+ + Malonyl-acyl-carrierprotein- + Palmitoyl-ACP → CO2 + ACP + 3-Oxooctadecanoyl-[acyl-carrier protein]  (cytosol)
   Genes: KDHFCO_09245

14. (3R)-3-Hydroxybutanoyl-[acyl-carrier-protein] hydro-lyase, EC 4.2.1.59, 4.2.1.58, 4.2.1.60, 4.2.1.61
   (R)-3-Hydroxydecanoyl-[acyl-carrier protein] ⇌ H2O + (2E)-Decenoyl-[acp]  (cytosol)
   Genes: KDHFCO_02870 or KDHFCO_09235 or KDHFCO_09475
   KEGG R04535; MetaNetX MNXR94876

15. Decanoyl-[acyl-carrier protein]:malonyl-CoA C-acyltransferase(decarboxylating, oxoacyl- and enoyl-reducing), EC 1.3.1.9
   H+ + NADH + (2E)-Decenoyl-[acp] → NAD + Decanoyl-ACP  (cytosol)
   Genes: KDHFCO_02875 or KDHFCO_09475
   KEGG R04961; MetaNetX MNXR109252

16. Decanoyl-[acyl-carrier protein]:malonyl-[acyl-carrier-protein] C-acyltransferase (decarboxylating), EC 2.3.1.180
   H+ + Decanoyl-ACP + Malonyl-acyl-carrierprotein- → CO2 + 3-oxododecanoyl-acp + ACP  (cytosol)
   Genes: KDHFCO_09245 or KDHFCO_09265 or KDHFCO_09475
   KEGG R04963; MetaNetX MNXR109254

17. (3R)-3-Hydroxybutanoyl-[acyl-carrier-protein] hydro-lyase, EC 4.2.1.59, 4.2.1.58, 4.2.1.60, 4.2.1.61
   (R)-3-Hydroxyoctanoyl-[acyl-carrier protein] → H2O + (2E)-Octenoyl-[acp]  (cytosol)
   Genes: KDHFCO_02870 or KDHFCO_09235 or KDHFCO_09475
   KEGG R04537; MetaNetX MNXR94888

18. Octanoyl-[acyl-carrier protein]:malonyl-CoA C-acyltransferase(decarboxylating, oxoacyl- and enoyl-reducing), EC 1.3.1.9
   H+ + NADH + (2E)-Octenoyl-[acp] → NAD + Octanoyl-ACP  (cytosol)
   Genes: KDHFCO_02875 or KDHFCO_09475
   KEGG R04958; MetaNetX MNXR109249

19. Octanoyl-[acyl-carrier protein]:malonyl-[acyl-carrier-protein] C-acyltransferase (decarboxylating), EC 2.3.1.180
   H+ + Octanoyl-ACP + Malonyl-acyl-carrierprotein- → CO2 + 3-oxodecanoyl-acp + ACP  (cytosol)
   Genes: KDHFCO_09245 or KDHFCO_09265 or KDHFCO_09475
   KEGG R04960; MetaNetX MNXR109251

20. (3R)-3-Hydroxypalmitoyl-[acyl-carrier-protein] hydro-lyase, EC 4.2.1.59, 4.2.1.58, 4.2.1.60, 4.2.1.61
   HMA ⇌ H2O + (2E)-Tetradecenoyl-[acp]  (cytosol)
   Genes: KDHFCO_02870 or KDHFCO_09235 or KDHFCO_09475
   KEGG R04568; MetaNetX MNXR94879

21. Tetradecanoyl-[acyl-carrier protein]:malonyl-CoA C-acyltransferase(decarboxylating, oxoacyl- and enoyl-reducing), EC 1.3.1.9
   H+ + NADH + (2E)-Tetradecenoyl-[acp] → NAD + Myristoyl-ACP  (cytosol)
   Genes: KDHFCO_02875 or KDHFCO_09475
   KEGG R04966; MetaNetX MNXR109255

22. Tetradecanoyl-[acyl-carrier protein]:malonyl-[acyl-carrier-protein] C-acyltransferase (decarboxylating), EC 2.3.1.180
   H+ + Myristoyl-ACP + Malonyl-acyl-carrierprotein- → CO2 + 3-oxohexadecanoyl-acp + ACP  (cytosol)
   Genes: KDHFCO_09245 or KDHFCO_09265 or KDHFCO_09475
   KEGG R04968; MetaNetX MNXR109257

23. acyl-[acyl-carrier-protein]:NAD+ oxidoreductase, EC 1.3.1.9
   H+ + NADH + trans-2,3-Dehydroacyl-[acyl-carrier protein] → NAD + Acyl-[acyl-carrier protein]  (cytosol)
   Genes: KDHFCO_02875
   KEGG R01403; MetaNetX MNXR106970

24. (3R)-3-Hydroxypalmitoyl-[acyl-carrier protein] hydro-lyase, EC 4.2.1.59, 4.2.1.58, 4.2.1.60, 4.2.1.61
   R-3-hydroxypalmitoyl-acyl-carrierprotein- ⇌ H2O + 2-Hexadecenoyl-[acyl-carrier protein]  (cytosol)
   Genes: KDHFCO_02870 or KDHFCO_09235

25. rxn07579, EC 1.3.1.9
   H+ + NADH + (2E)-Octadecenoyl-[acp] → NAD + Stearoyl-[acyl-carrier protein]  (cytosol)
   Genes: KDHFCO_02875
   KEGG R07765; MetaNetX MNXR111353

26. 3-hydroxyacyl-[acyl-carrier-protein] dehydratase (n-C12:1), EC 4.2.1.59, 4.2.1.58, 4.2.1.60, 4.2.1.61
   (R)-3-hydroxy-cis-dodec-5-enoyl-[acyl-carrier protein] → H2O + trans-3-cis-5-dodecenoyl-[acyl-carrier protein]  (cytosol)
   Genes: KDHFCO_02870 or KDHFCO_09235

27. enoyl-[acyl-carrier-protein] reductase (NADH) (n-C12:1), EC 1.3.1.9
   H+ + NADH + trans-3-cis-5-dodecenoyl-[acyl-carrier protein] ⇌ NAD + cis-dodec-5-enoyl-[acyl-carrier protein]  (cytosol)
   Genes: KDHFCO_02875

28. 3-oxoacyl-[acyl-carrier-protein] synthase (n-C14:1), EC 2.3.1.179, 2.3.1.41
   H+ + Malonyl-acyl-carrierprotein- + cis-dodec-5-enoyl-[acyl-carrier protein] → CO2 + ACP + 3-oxo-cis-myristol-7-eoyl-[acyl-carrier protein]  (cytosol)
   Genes: KDHFCO_09245

29. 3-hydroxyacyl-[acyl-carrier-protein] dehydratase (n-C14:1), EC 4.2.1.59, 4.2.1.58, 4.2.1.60, 4.2.1.61
   (R)-3-hydroxy-cis-myristol-7-eoyl-[acyl-carrier protein] → H2O + trans-3-cis-7-myristoleoyl-[acyl-carrier protein]  (cytosol)
   Genes: KDHFCO_02870 or KDHFCO_09235

30. enoyl-[acyl-carrier-protein] reductase (NADH) (n-C14:1), EC 1.3.1.9
   H+ + NADH + trans-3-cis-7-myristoleoyl-[acyl-carrier protein] ⇌ NAD + Tetradecenoyl-ACP  (cytosol)
   Genes: KDHFCO_02875

31. 3-oxoacyl-[acyl-carrier-protein] synthase (n-C16:1), EC 2.3.1.179, 2.3.1.41
   H+ + Malonyl-acyl-carrierprotein- + Tetradecenoyl-ACP → CO2 + ACP + 3-oxo-cis-palm-9-eoyl-[acyl-carrier protein]  (cytosol)
   Genes: KDHFCO_09245

32. 3-hydroxyacyl-[acyl-carrier-protein] dehydratase (n-C16:1), EC 4.2.1.59, 4.2.1.58, 4.2.1.60, 4.2.1.61
   (R)-3-hydroxy-cis-palm-9-eoyl-[acyl-carrier protein] → H2O + trans-3-cis-9-palmitoleoyl-[acyl-carrier protein]  (cytosol)
   Genes: KDHFCO_02870 or KDHFCO_09235

33. enoyl-[acyl-carrier-protein] reductase (NADH) (n-C16:1), EC 1.3.1.9
   H+ + NADH + trans-3-cis-9-palmitoleoyl-[acyl-carrier protein] ⇌ NAD + Hexadecenoyl-ACP  (cytosol)
   Genes: KDHFCO_02875

34. 3-oxoacyl-[acyl-carrier-protein] synthase (n-C18:1), EC 2.3.1.179, 2.3.1.41
   H+ + Malonyl-acyl-carrierprotein- + Hexadecenoyl-ACP → CO2 + ACP + 3-oxo-cis-vacc-11-enoyl-[acyl-carrier protein]  (cytosol)
   Genes: KDHFCO_09245

35. 3-hydroxyacyl-[acyl-carrier-protein] dehydratase (n-C18:0), EC 4.2.1.59, 4.2.1.58, 4.2.1.60, 4.2.1.61
   R-3-Hydroxyoctadecanoyl-acyl-carrierprotein- → H2O + trans-octadec-2-enoyl-[acyl-carrier protein]  (cytosol)
   Genes: KDHFCO_02870 or KDHFCO_09235
   KEGG R07764; MetaNetX MNXR94883

36. 3-hydroxyacyl-[acyl-carrier-protein] dehydratase (n-C18:1), EC 4.2.1.59, 4.2.1.58, 4.2.1.60, 4.2.1.61
   (R)-3-hydroxy-cis-vacc-11-enoyl-[acyl-carrier protein] → H2O + trans-3-cis-11-vacceoyl-[acyl-carrier protein]  (cytosol)
   Genes: KDHFCO_02870 or KDHFCO_09235

37. enoyl-[acyl-carrier-protein] reductase (NADH) (n-C18:1), EC 1.3.1.9
   H+ + NADH + trans-3-cis-11-vacceoyl-[acyl-carrier protein] ⇌ NAD + Octadecenoyl-ACP  (cytosol)
   Genes: KDHFCO_02875

38. 3-oxoacyl-[acyl-carrier-protein] synthase (n-C12:1), EC 2.3.1.179, 2.3.1.41
   H+ + Malonyl-acyl-carrierprotein- + cis-dec-3-enoyl-[acyl-carrier protein] → CO2 + ACP + 3-oxo-cis-dodec-5-enoyl-[acyl-carrier protein]  (cytosol)
   Genes: KDHFCO_09245

39. b-ketoacyl synthetase (Iso-C14:0), EC 2.3.1.179, 2.3.1.41
   12 H+ + 8 NADPH + 4 Malonyl-acyl-carrierprotein- + Iso-C6:0 ACP → 4 H2O + 4 CO2 + 8 NADP + 4 ACP + Iso-C14:0 ACP  (cytosol)
   Genes: KDHFCO_09245

40. b-ketoacyl synthetase (Iso-C15:0), EC 2.3.1.179, 2.3.1.41
   12 H+ + 8 NADPH + 4 Malonyl-acyl-carrierprotein- + Iso-C7:0 ACP → 4 H2O + 4 CO2 + 8 NADP + 4 ACP + iso-C15:0 ACP  (cytosol)
   Genes: KDHFCO_09245

41. b-ketoacyl synthetase (C15:0), EC 2.3.1.179, 2.3.1.41
   15 H+ + 10 NADPH + 5 Malonyl-acyl-carrierprotein- + Fatty Acid (n-C5:0 ACP) → 5 H2O + 5 CO2 + 10 NADP + 5 ACP + pentadecanoyl-ACP (n-C15:0ACP)  (cytosol)
   Genes: KDHFCO_09245

42. b-ketoacyl synthetase (Iso-C16:0), EC 2.3.1.179, 2.3.1.41
   15 H+ + 10 NADPH + 5 Malonyl-acyl-carrierprotein- + Iso-C6:0 ACP → 5 H2O + 5 CO2 + 10 NADP + 5 ACP + Iso-C16:0 ACP  (cytosol)
   Genes: KDHFCO_09245

43. b-ketoacyl synthetase (C17:0), EC 2.3.1.179, 2.3.1.41
   18 H+ + 12 NADPH + 6 Malonyl-acyl-carrierprotein- + Fatty Acid (n-C5:0 ACP) → 6 H2O + 6 CO2 + 12 NADP + 6 ACP + heptadecanoyl-ACP (n-C17:0ACP)  (cytosol)
   Genes: KDHFCO_09245

44. MALONYL-ACPDECARBOX-RXN, EC 2.3.1.179, 2.3.1.41
   H+ + Malonyl-acyl-carrierprotein- → CO2 + Acetyl-ACP  (cytosol)
   Genes: KDHFCO_09245

45. Acyl-[acyl-carrier-protein]:malonyl-[acyl-carrier-protein] C-acyltransferase (decarboxylating), EC 2.3.1.180
   H+ + Malonyl-acyl-carrierprotein- + Acetyl-ACP → CO2 + Acetoacetyl-ACP + ACP  (cytosol)
   Genes: KDHFCO_09245 or KDHFCO_09265 or KDHFCO_09475
   KEGG R04355; MetaNetX MNXR100912

Genes: KDHFCO_02875, KDHFCO_09475, KDHFCO_02870, KDHFCO_09235, KDHFCO_09245, KDHFCO_09265

Subsystem: palmitoleate biosynthesis I (from (5Z)-dodec-5-enoate)